# Glutathione metabolism - Xanthomonas oryzae pv. oryzicola CFBP7342
KEGG pathway xoz00480
Organism: Xanthomonas oryzae pv. oryzicola CFBP7342 (Prokaryotes > Bacteria > other Gammaproteobacteria > Xanthomonas)
Projected from a reference pathway through KEGG orthologs, so not all of it need apply to this organism.
Only part of this genome's gene assignments is listed here.
Class: Metabolism > Metabolism of other amino acids

## Glutathione biosynthesis, glutamate => glutathione (module M00118, complete in this genome)
1) L-Glutamate => gamma-L-Glutamyl-L-cysteine. ATP + L-Glutamate + L-Cysteine <=> ADP + Orthophosphate + gamma-L-Glutamyl-L-cysteine (R00894, EC 6.3.2.2). Catalysed by glutamate---cysteine ligase: BE73_20455, BE73_20465.
2) gamma-L-Glutamyl-L-cysteine => Glutathione. ATP + gamma-L-Glutamyl-L-cysteine + Glycine <=> ADP + Orthophosphate + Glutathione (R00497, EC 6.3.2.3). Catalysed by glutathione synthase: BE73_06360.

## Further reactions
- NADPH + Glutathione disulfide => NADP+ + Glutathione. 2 Glutathione + NADP+ <=> Glutathione disulfide + NADPH + H+ (R00115, EC 1.8.1.7). Catalysed by glutathione reductase (NADPH): BE73_14855.
- Glutathione => Glutathione disulfide. Hydrogen peroxide + 2 Glutathione <=> Glutathione disulfide + 2 H2O (R00274, EC 1.11.1.9). Catalysed by glutathione peroxidase: BE73_07645, BE73_08295, BE73_23675.
- Glutathione => Cys-Gly + L-Glutamate. Glutathione + H2O <=> Cys-Gly + L-Glutamate (R00494, EC 3.4.19.13). Catalysed by gamma-glutamyltranspeptidase / glutathione hydrolase: BE73_09095.
- Cys-Gly => Glycine + L-Cysteine. Cys-Gly + H2O <=> L-Cysteine + Glycine (R00899, EC 3.4.11.1). Catalysed by leucyl aminopeptidase: BE73_02050, BE73_04595.
- Glutathione + L-Amino acid => (5-L-Glutamyl)-L-amino acid + Cys-Gly. Glutathione + L-Amino acid <=> Cys-Gly + (5-L-Glutamyl)-L-amino acid (R01262, EC 2.3.2.2). Catalysed by gamma-glutamyltranspeptidase / glutathione hydrolase: BE73_09095.
- RX + Glutathione => R-S-Glutathione. RX + Glutathione <=> Halide + R-S-Glutathione (R03522, EC 2.5.1.18). Catalysed by glutathione S-transferase: BE73_07670, BE73_07735, BE73_10000, BE73_19655.
- R-S-Glutathione => R-S-Cysteinylglycine + L-Glutamate. R-S-Glutathione + H2O <=> R-S-Cysteinylglycine + L-Glutamate (R03916, EC 2.3.2.2). Catalysed by gamma-glutamyltranspeptidase / glutathione hydrolase: BE73_09095.
- R-S-Cysteinylglycine => S-Substituted L-cysteine + Glycine. R-S-Cysteinylglycine + H2O <=> S-Substituted L-cysteine + Glycine (R04951, EC 3.4.11.1). Catalysed by leucyl aminopeptidase: BE73_02050, BE73_04595.
- Glutathione => Glutathione disulfide. 2 Glutathione + ROOH <=> Glutathione disulfide + H2O + ROH (R12578, EC 1.11.1.27). Catalysed by glutaredoxin/glutathione-dependent peroxiredoxin: BE73_17375.
- NADP+ => NADPH. Isocitrate + NADP+ <=> 2-Oxoglutarate + CO2 + NADPH + H+ (R00267, EC 1.1.1.42). Catalysed by isocitrate dehydrogenase: BE73_21450.
- NADP+ => NADPH. 6-Phospho-D-gluconate + NADP+ <=> D-Ribulose 5-phosphate + CO2 + NADPH + H+ (R01528, EC 1.1.1.44). Catalysed by 6-phosphogluconate dehydrogenase: BE73_20675.
- NADP+ => NADPH. beta-D-Glucose 6-phosphate + NADP+ <=> D-Glucono-1,5-lactone 6-phosphate + NADPH + H+ (R02736, EC 1.1.1.363, 1.1.1.49). Catalysed by glucose-6-phosphate 1-dehydrogenase: BE73_12645, BE73_22175.
- Putrescine => Spermidine. S-Adenosylmethioninamine + Putrescine <=> 5'-Methylthioadenosine + Spermidine (R01920, EC 2.5.1.16). Catalysed by spermidine synthase: BE73_02290.
- Cadaverine => Aminopropylcadaverine. S-Adenosylmethioninamine + Cadaverine <=> 5'-Methylthioadenosine + Aminopropylcadaverine (R08359, EC 2.5.1.16). Catalysed by spermidine synthase: BE73_02290.

## Modules complete in this genome
- Glutathione biosynthesis, glutamate => glutathione (M00118)
